Leucine Biosynthesis (SMP0644407)

Organism: Klebsiella pneumoniae BIDMC 31
Category: Metabolite Pathway / Metabolic
Propagated by homology from SMP0000831

Description:
Leucine biosynthesis involves a five-step conversion process starting with the valine precursor 2-keto-isovalerate interacting with acetyl-CoA and water through a 2-isopropylmalate synthase resulting in Coenzyme A, hydrogen Ion and 2-isopropylmalic acid. The latter compound reacts with isopropylmalate isomerase which dehydrates the compound resulting in a Isopropylmaleate. This compound reacts with water through a isopropylmalate isomerase resulting in 3-isopropylmalate. This compound interacts with a NAD-driven D-malate / 3-isopropylmalate dehydrogenase results in 2-isopropyl-3-oxosuccinate. This compound interacts spontaneously with hydrogen resulting in the release of carbon dioxide and ketoleucine. Ketoleucine interacts in a reversible reaction with L-glutamic acid through a branched-chain amino-acid aminotransferase resulting in Oxoglutaric acid and L-leucine. L-leucine can then be exported outside the cytoplasm through a transporter: L-amino acid efflux transporter. In the final step, ketoleucine can be catalyzed to form L-leucine by branched-chain amino-acid aminotransferase (IlvE) and tyrosine aminotransferase (TryB). L-Glutamic acid can also be transformed into oxoglutaric acid by these two enzymes. Tyrosine aminotransferase can be suppressed by lecuine, and inhibited by 2-keto-isovarlerate and its end product, tyrosine. 2-ketoisocaproate can not be introduced if 2-keto-isovarlerate inhibit TyrB and IlvE is absent.